One subsystem of model_lp7 (SystemsBioinformatics/pub-data), a genome-scale metabolic model of Lactiplantibacillus plantarum WCFS1: 41 reactions and 18 genes.

1. R08162 (Hexadecenoyl-[acyl-carrierprotein]+H2O<=>Acyl-carrierprotein+(9Z)-Hexadecenoicacid)
   Hexadecenoyl-[acyl-carrier protein] + H2O <=> Acyl-carrier protein + (9Z)-Hexadecenoic acid  (C 00001)
   Genes: lp_0708

2. R01626 (Malonyl-CoA+Acyl-carrierprotein<=>CoA+Malonyl-[acyl-carrierprotein])
   Malonyl-CoA + Acyl-carrier protein <=> CoA + Malonyl-[acyl-carrier protein]  (C 00001)
   Genes: lp_1673

3. R10707 (Acetyl-CoA+Malonyl-[acyl-carrierprotein]<=>Acetoacetyl-[acp]+CoA+CO2)
   Acetyl-CoA + Malonyl-[acyl-carrier protein] <=> CoA + CO2 + Acetoacetyl-[acp]  (C 00001)
   Genes: lp_0588 or lp_1671

4. R04533 ((3R)-3-Hydroxybutanoyl-[acyl-carrierprotein]+NADP+<=>Acetoacetyl-[acp]+NADPH+H+)
   (3R)-3-Hydroxybutanoyl-[acyl-carrier protein] + NADP+ <=> NADPH + Acetoacetyl-[acp] + H+  (C 00001)
   Genes: lp_2568 or lp_0159 or lp_1674 or lp_0364

5. R04355 (Acetyl-[acyl-carrierprotein]+Malonyl-[acyl-carrierprotein]<=>Acetoacetyl-[acp]+CO2+Acyl-carrierprotein)
   Acetyl-[acyl-carrier protein] + Malonyl-[acyl-carrier protein] <=> CO2 + Acetoacetyl-[acp] + Acyl-carrier protein  (C 00001)
   Genes: lp_1675

6. R04014 (Dodecanoyl-[acyl-carrierprotein]+H2O<=>Acyl-carrierprotein+Dodecanoicacid)
   Dodecanoyl-[acyl-carrier protein] + H2O <=> Dodecanoic acid + Acyl-carrier protein  (C 00001)
   Genes: lp_0708

7. R08163 (Octadecanoyl-[acyl-carrierprotein]+H2O<=>Acyl-carrierprotein+Octadecanoicacid)
   Octadecanoyl-[acyl-carrier protein] + H2O <=> Octadecanoic acid + Acyl-carrier protein  (C 00001)
   Genes: lp_0708

8. R04963 (Decanoyl-[acp]+Malonyl-[acyl-carrierprotein]<=>3-Oxododecanoyl-[acp]+CO2+Acyl-carrierprotein)
   Malonyl-[acyl-carrier protein] + Decanoyl-[acp] <=> CO2 + 3-Oxododecanoyl-[acp] + Acyl-carrier protein  (C 00001)
   Genes: lp_1675

9. R04726 (Dodecanoyl-[acyl-carrierprotein]+Malonyl-[acyl-carrierprotein]<=>3-Oxotetradecanoyl-[acp]+CO2+Acyl-carrierprotein)
   Dodecanoyl-[acyl-carrier protein] + Malonyl-[acyl-carrier protein] <=> CO2 + 3-Oxotetradecanoyl-[acp] + Acyl-carrier protein  (C 00001)
   Genes: lp_1675

10. R04968 (Tetradecanoyl-[acp]+Malonyl-[acyl-carrierprotein]<=>3-Oxohexadecanoyl-[acp]+CO2+Acyl-carrierprotein)
   Malonyl-[acyl-carrier protein] + Tetradecanoyl-[acp] <=> CO2 + 3-Oxohexadecanoyl-[acp] + Acyl-carrier protein  (C 00001)
   Genes: lp_1675

11. R04952 (Butyryl-[acp]+Malonyl-[acyl-carrierprotein]<=>3-Oxohexanoyl-[acp]+CO2+Acyl-carrierprotein)
   Butyryl-[acp] + Malonyl-[acyl-carrier protein] <=> CO2 + 3-Oxohexanoyl-[acp] + Acyl-carrier protein  (C 00001)
   Genes: lp_1675

12. R04957 (Hexanoyl-[acp]+Malonyl-[acyl-carrierprotein]<=>3-Oxooctanoyl-[acp]+CO2+Acyl-carrierprotein)
   Malonyl-[acyl-carrier protein] + Hexanoyl-[acp] <=> CO2 + 3-Oxooctanoyl-[acp] + Acyl-carrier protein  (C 00001)
   Genes: lp_1675

13. R04960 (Octanoyl-[acp]+Malonyl-[acyl-carrierprotein]<=>3-Oxodecanoyl-[acp]+CO2+Acyl-carrierprotein)
   Malonyl-[acyl-carrier protein] + Octanoyl-[acp] <=> CO2 + 3-Oxodecanoyl-[acp] + Acyl-carrier protein  (C 00001)
   Genes: lp_1675

14. R07762 (Hexadecanoyl-[acp]+Malonyl-[acyl-carrierprotein]<=>3-Oxostearoyl-[acp]+Acyl-carrierprotein+CO2)
   Malonyl-[acyl-carrier protein] + Hexadecanoyl-[acp] <=> 3-Oxostearoyl-[acp] + CO2 + Acyl-carrier protein  (C 00001)
   Genes: lp_1675

15. R01706 (Hexadecanoyl-[acp]+H2O<=>Acyl-carrierprotein+Hexadecanoicacid)
   Hexadecanoyl-[acp] + H2O <=> Hexadecanoic acid + Acyl-carrier protein  (C 00001)
   Genes: lp_0708

16. R08159 (Tetradecanoyl-[acp]+H2O<=>Acyl-carrierprotein+Tetradecanoicacid)
   Tetradecanoyl-[acp] + H2O <=> Tetradecanoic acid + Acyl-carrier protein  (C 00001)
   Genes: lp_0708

17. R02814 (Oleoyl-[acyl-carrierprotein]+H2O<=>Acyl-carrierprotein+(9Z)-Octadecenoicacid)
   Oleoyl-[acyl-carrier protein] + H2O <=> (9Z)-Octadecenoic acid + Acyl-carrier protein  (C 00001)
   Genes: lp_0708

18. R01280 (ATP+Hexadecanoicacid+CoA<=>AMP+Palmitoyl-CoA+Diphosphate)
   CoA + Hexadecanoic acid + ATP <=> Palmitoyl-CoA + AMP + Diphosphate  (C 00001)
   Genes: lp_0581

19. R07763 (3-Oxostearoyl-[acp]+NADPH+H+<=>(R)-3-Hydroxyoctadecanoyl-[acp]+NADP+)
   3-Oxostearoyl-[acp] + NADPH + H+ <=> (R)-3-Hydroxyoctadecanoyl-[acp] + NADP+  (C 00001)
   Genes: lp_2568 or lp_0364 or lp_1674 or lp_0159

20. R04534 ((3R)-3-Hydroxydecanoyl-[acyl-carrierprotein]+NADP+<=>3-Oxodecanoyl-[acp]+NADPH)
   (3R)-3-Hydroxydecanoyl-[acyl-carrier protein] + NADP+ <=> NADPH + 3-Oxodecanoyl-[acp]  (C 00001)
   Genes: lp_0159 or lp_0364 or lp_1674 or lp_2568

21. R04536 ((3R)-3-Hydroxyoctanoyl-[acyl-carrierprotein]+NADP+<=>3-Oxooctanoyl-[acp]+NADPH+H+)
   (3R)-3-Hydroxyoctanoyl-[acyl-carrier protein] + NADP+ <=> NADPH + 3-Oxooctanoyl-[acp] + H+  (C 00001)
   Genes: lp_0159 or lp_0364 or lp_2568 or lp_1674

22. R04953 ((R)-3-Hydroxyhexanoyl-[acp]+NADP+<=>3-Oxohexanoyl-[acp]+NADPH+H+)
   NADP+ + (R)-3-Hydroxyhexanoyl-[acp] <=> NADPH + 3-Oxohexanoyl-[acp] + H+  (C 00001)
   Genes: lp_0159 or lp_0364 or lp_1674 or lp_2568

23. R04543 ((3R)-3-Hydroxypalmitoyl-[acyl-carrierprotein]+NADP+<=>3-Oxohexadecanoyl-[acp]+NADPH+H+)
   (3R)-3-Hydroxypalmitoyl-[acyl-carrier protein] + NADP+ <=> NADPH + 3-Oxohexadecanoyl-[acp] + H+  (C 00001)
   Genes: lp_1674 or lp_2568 or lp_0159 or lp_0364

24. R04566 ((3R)-3-Hydroxytetradecanoyl-[acyl-carrierprotein]+NADP+<=>3-Oxotetradecanoyl-[acp]+NADPH+H+)
   (3R)-3-Hydroxytetradecanoyl-[acyl-carrier protein] + NADP+ <=> NADPH + 3-Oxotetradecanoyl-[acp] + H+  (C 00001)
   Genes: lp_0159 or lp_0364 or lp_2568 or lp_1674

25. R04964 ((R)-3-Hydroxydodecanoyl-[acp]+NADP+<=>3-Oxododecanoyl-[acp]+NADPH+H+)
   NADP+ + (R)-3-Hydroxydodecanoyl-[acp] <=> NADPH + 3-Oxododecanoyl-[acp] + H+  (C 00001)
   Genes: lp_2568 or lp_0364 or lp_0159 or lp_1674

26. R04429 (Butyryl-[acp]+NAD+<=>But-2-enoyl-[acyl-carrierprotein]+NADH+H+)
   Butyryl-[acp] + NAD+ <=> But-2-enoyl-[acyl-carrier protein] + H+ + NADH  (C 00001)
   Genes: lp_0912 or lp_1681

27. R04428 ((3R)-3-Hydroxybutanoyl-[acyl-carrierprotein]<=>But-2-enoyl-[acyl-carrierprotein]+H2O)
   (3R)-3-Hydroxybutanoyl-[acyl-carrier protein] <=> But-2-enoyl-[acyl-carrier protein] + H2O  (C 00001)
   Genes: lp_1670

28. R04568 ((3R)-3-Hydroxytetradecanoyl-[acyl-carrierprotein]<=>trans-Tetradec-2-enoyl-[acp]+H2O)
   (3R)-3-Hydroxytetradecanoyl-[acyl-carrier protein] <=> trans-Tetradec-2-enoyl-[acp] + H2O  (C 00001)
   Genes: lp_1670

29. R04966 (Tetradecanoyl-[acp]+NAD+<=>trans-Tetradec-2-enoyl-[acp]+NADH+H+)
   NAD+ + Tetradecanoyl-[acp] <=> trans-Tetradec-2-enoyl-[acp] + H+ + NADH  (C 00001)
   Genes: lp_1681 or lp_0912

30. R04965 ((R)-3-Hydroxydodecanoyl-[acp]<=>trans-Dodec-2-enoyl-[acp]+H2O)
   (R)-3-Hydroxydodecanoyl-[acp] <=> trans-Dodec-2-enoyl-[acp] + H2O  (C 00001)
   Genes: lp_1670

31. R04724 (Dodecanoyl-[acyl-carrierprotein]+NAD+<=>trans-Dodec-2-enoyl-[acp]+NADH+H+)
   Dodecanoyl-[acyl-carrier protein] + NAD+ <=> trans-Dodec-2-enoyl-[acp] + H+ + NADH  (C 00001)
   Genes: lp_0912 or lp_1681

32. R04969 (Hexadecanoyl-[acp]+NAD+<=>trans-Hexadec-2-enoyl-[acp]+NADH+H+)
   NAD+ + Hexadecanoyl-[acp] <=> trans-Hexadec-2-enoyl-[acp] + H+ + NADH  (C 00001)
   Genes: lp_0912 or lp_1681

33. R04544 ((3R)-3-Hydroxypalmitoyl-[acyl-carrierprotein]<=>trans-Hexadec-2-enoyl-[acp]+H2O)
   (3R)-3-Hydroxypalmitoyl-[acyl-carrier protein] <=> trans-Hexadec-2-enoyl-[acp] + H2O  (C 00001)
   Genes: lp_1670

34. R04954 ((R)-3-Hydroxyhexanoyl-[acp]<=>trans-Hex-2-enoyl-[acp]+H2O)
   (R)-3-Hydroxyhexanoyl-[acp] <=> trans-Hex-2-enoyl-[acp] + H2O  (C 00001)
   Genes: lp_1670

35. R04955 (Hexanoyl-[acp]+NAD+<=>trans-Hex-2-enoyl-[acp]+NADH+H+)
   NAD+ + Hexanoyl-[acp] <=> trans-Hex-2-enoyl-[acp] + H+ + NADH  (C 00001)
   Genes: lp_1681 or lp_0912

36. R04958 (Octanoyl-[acp]+NAD+<=>trans-Oct-2-enoyl-[acp]+NADH+H+)
   NAD+ + Octanoyl-[acp] <=> trans-Oct-2-enoyl-[acp] + H+ + NADH  (C 00001)
   Genes: lp_1681 or lp_0912

37. R04537 ((3R)-3-Hydroxyoctanoyl-[acyl-carrierprotein]<=>trans-Oct-2-enoyl-[acp]+H2O)
   (3R)-3-Hydroxyoctanoyl-[acyl-carrier protein] <=> trans-Oct-2-enoyl-[acp] + H2O  (C 00001)
   Genes: lp_1670

38. R04961 (Decanoyl-[acp]+NAD+<=>trans-Dec-2-enoyl-[acp]+NADH+H+)
   NAD+ + Decanoyl-[acp] <=> trans-Dec-2-enoyl-[acp] + H+ + NADH  (C 00001)
   Genes: lp_0912 or lp_1681

39. R04535 ((3R)-3-Hydroxydecanoyl-[acyl-carrierprotein]<=>trans-Dec-2-enoyl-[acp]+H2O)
   (3R)-3-Hydroxydecanoyl-[acyl-carrier protein] <=> trans-Dec-2-enoyl-[acp] + H2O  (C 00001)
   Genes: lp_1670

40. R07765 ((2E)-Octadecenoyl-[acp]+NADH+H+<=>Octadecanoyl-[acyl-carrierprotein]+NAD+)
   (2E)-Octadecenoyl-[acp] + H+ + NADH <=> NAD+ + Octadecanoyl-[acyl-carrier protein]  (C 00001)
   Genes: lp_0912 or lp_1681

41. R00742 (ATP+Acetyl-CoA+HCO3-<=>ADP+Orthophosphate+Malonyl-CoA)
   Acetyl-CoA + HCO3- + ATP <=> Malonyl-CoA + ADP + Orthophosphate  (C 00001)
   Genes: lp_0589 or lp_0590 or lp_0592 or lp_1680 or lp_1678

Subsystem: Fatty acid biosynthesis